AGORA2 Lactobacillus paracasei subsp paracasei Lpp225: CoA synthesis
Organism: Lactobacillus paracasei subsp paracasei Lpp225
10 reactions and 10 genes.
Reactions are grouped by the subsystem they have in other AGORA2 strains.

reaction | equation | compartment | EC | gene rule | PMID
2 dehydropantoate formaldehyde lyase 3 methyl 2 oxobutanoate forming | 2-Dehydropantoate <=> 3-methyl-2-oxobutanoate + formaldehyde | cytoplasm | - | LPP225_RS10165 | -
acyl-carrier protein synthase | apoprotein + Coenzyme A => acyl carrier protein + proton + adenosine 3,5-bismonophosphate(4-) | cytoplasm | 2.7.8.7 | LPP225_RS11935 or LPP225_RS03890 or WP_032800013.1 | -
2-dehydropantoate 2-reductase | 2-Dehydropantoate + proton + Nicotinamide adenine dinucleotide phosphate - reduced => Nicotinamide adenine dinucleotide phosphate + (R)-Pantoate | cytoplasm | 1.1.1.169 | 1256225.3.85.peg | -
Pantothenate Kinase | ATP + (R)-Pantothenate => D-4-Phosphopantothenate + ADP + proton | cytoplasm | 2.7.1.33 | 1256225.3.819_7.peg | -
Phosphopantothenate-Cysteine Ligase | D-4-Phosphopantothenate + ATP + L-cysteine => N-((R)-4-Phosphopantothenoyl)-L-cysteine + AMP + proton + Diphosphate | cytoplasm | 6.3.2.-, 6.3.2.5 | LPP225_RS04730 | -
Phosphopantothenoylcysteine Decarboxylase | N-((R)-4-Phosphopantothenoyl)-L-cysteine + proton => Carbon dioxide + Pantetheine 4-phosphate | cytoplasm | 4.1.1.36 | 1256225.3.1993.peg | -
Phosphopantetheine Adenylyltransferase (Ec 2.7.7.3) | ATP + proton + Pantetheine 4-phosphate => Dephospho-CoA + Diphosphate | cytoplasm | - | 1256225.3.201_15.peg | -
Dephospho Coenzyme A Kinase | ATP + Dephospho-CoA => ADP + Coenzyme A + proton | cytoplasm | 2.7.1.24 | 1256225.3.713_12.peg | -
ATP:Pantothenate 4-Phosphotransferase | ATP + pantetheine <=> ADP + proton + Pantetheine 4-phosphate | cytoplasm | 2.7.1.33 | 1256225.3.819_7.peg | -
(R)-4-Phosphopantothenate:L-Cysteine Ligase Ec:6.3.2.5 | D-4-Phosphopantothenate + CTP + L-cysteine => N-((R)-4-Phosphopantothenoyl)-L-cysteine + CMP + proton + Diphosphate | cytoplasm | 6.3.2.5 | 1256225.3.1993.peg | -

Genes: LPP225_RS10165, LPP225_RS11935, LPP225_RS03890, WP_032800013.1, 1256225.3.713_12.peg, 1256225.3.85.peg, 1256225.3.819_7.peg, 1256225.3.1993.peg, LPP225_RS04730, 1256225.3.201_15.peg